P. pastoris model iMT1026 v3 (ymorningrock/ferulic-acid-tolerance): Cysteine Metabolism
Organism: Komagataella phaffii GS115
7 reactions and 8 genes.

reaction | equation | compartment | EC | gene rule | PMID
sulfate adenylyltransferase (ADP) | H+ + ADP + Sulfate <=> Phosphate + Adenosine 5'-phosphosulfate | cytosol | 2.7.7.5 | PAS_chr1-1_0323 | -
adenylyl-sulfate kinase | ATP + Adenosine 5'-phosphosulfate => H+ + ADP + 3'-Phosphoadenylyl sulfate | cytosol | 2.7.1.25 | PAS_chr3_0667 | -
phosphoadenylyl-sulfate reductase (thioredoxin) | 3'-Phosphoadenylyl sulfate + Reduced thioredoxin => 2 H+ + Adenosine 3',5'-bisphosphate + Sulfite + Oxidized thioredoxin | cytosol | 1.8.4.8 | PAS_chr4_0284 | -
3',5'-bisphosphate nucleotidase | H2O + Adenosine 3',5'-bisphosphate => Phosphate + AMP | cytosol | 3.1.3.7 | PAS_chr2-1_0547 | -
sulfite reductase (NADPH2) | 3 H2O + 3 NADP + Hydrogen sulfide <=> 5 H+ + 3 NADPH + Sulfite | cytosol | 1.8.1.2 | PAS_chr4_0369 or PAS_chr3_1084 | -
cysteine synthase | O-Acetyl-L-serine + Hydrogen sulfide => H+ + Acetate + L-Cysteine | cytosol | 2.5.1.47 | PAS_chr1-3_0273 | -
sulfate adenylyltransferase | H+ + ATP + Sulfate => Diphosphate + Adenosine 5'-phosphosulfate | cytosol | 2.7.2.4 | PAS_chr1-4_0253 | -